Murein Recycling in an organism or community that the file does not name
Subsystem of SRR9219922.asm1 (Gibbons-Lab/2021_microbiome_course_data), a genome-scale metabolic model of an organism or community that the file does not name. It holds 19 reactions and 20 genes.
The model file names no subsystems; reactions are grouped by the subsystem or pathway that their identifiers have in BiGG, VMH, KEGG or MetaCyc, so a group may be only a fragment of its pathway.

1. N-acetylglucosamine kinase (ACGAMK), EC 2.7.1.59
   N-Acetyl-D-glucosamine + ATP → N-Acetyl-D-glucosamine 6-phosphate + ADP + H+  (cytosol)
   Genes: k141_202_10

2. D-alanine-D-alanine dipeptidase (ALAALAD), EC 3.4.13.22
   D-Alanyl-D-alanine + H2O → 2 D-Alanine  (cytosol)
   Genes: k141_331_34 or k141_355_40

3. L-alanyl-gamma-L-glutamate peptidase (LALGP), EC 3.4.13.18
   L-alanine-L-glutamate + H2O → L-Alanine + L-Glutamate  (cytosol)
   Genes: k141_152_9

4. Murein D,D-endopeptidase (murein5px4p) (periplasm) (MDDEP3pp)
   H2O + Two disacharide linked murein units, pentapeptide crosslinked tetrapeptide (A2pm->D-ala) (middle of chain) → Two linked disacharide pentapeptide and tetrapeptide murein units (uncrosslinked, middle of chain)  (periplasm)
   Genes: k141_187_25 or k141_242_11 or k141_293_44 or k141_402_22

5. Murein D,D-endopeptidase (murein4px4px4p) (periplasm) (MDDEP4pp)
   H2O + Three disacharide linked murein units (tetrapeptide crosslinked tetrapeptide (A2pm->D-ala) & tetrapeptide corsslinked tetrapeptide (A2pm->D-ala)) (middle of chain) → Three disacharide linked murein units (tetrapeptide crosslinked tetrapeptide (A2pm->D-ala), one uncrosslinked tetrapaptide) (middle of chain)  (periplasm)
   Genes: k141_187_25 or k141_242_11 or k141_293_44 or k141_402_22

6. Murein lytic transglycosylase (murein4px4p4p) (periplasm) (MLTGY4pp)
   Three disacharide linked murein units (tetrapeptide crosslinked tetrapeptide (A2pm->D-ala), one uncrosslinked tetrapaptide) (middle of chain) → N-Acetyl-D-glucosamine(anhydrous)N-Acetylmuramyl-tetrapeptide + Two disacharide linked murein units, tetrapeptide corsslinked tetrapeptide (A2pm->D-ala) (middle of chain)  (periplasm)

7. N-Acetyl-D-glucosamine(anhydrous)N-Acetylmuramyl-tetrapeptide amidase (periplasm) (AGM4PApp)
   N-Acetyl-D-glucosamine(anhydrous)N-Acetylmuramyl-tetrapeptide + H2O → L-alanine-D-glutamate-meso-2,6-diaminoheptanedioate-D-alanine + N-Acetyl-D-glucosamine(anhydrous)N-Acetylmuramic acid  (periplasm)
   Genes: k141_49_49

8. Tetrapeptide L,D-carboxypeptidase (periplasm) (4PCPpp)
   L-alanine-D-glutamate-meso-2,6-diaminoheptanedioate-D-alanine + H2O → L-alanine-D-glutamate-meso-2,6-diaminoheptanedioate + D-Alanine  (periplasm)
   Genes: k141_187_25

9. Tripeptide (LalaDgluMdap) transport via ABC system (periplasm) (3PEPTabcpp)
   L-alanine-D-glutamate-meso-2,6-diaminoheptanedioate [periplasm] + ATP [cytosol] + H2O [cytosol] → L-alanine-D-glutamate-meso-2,6-diaminoheptanedioate [cytosol] + ADP [cytosol] + H+ [cytosol] + Phosphate [cytosol]
   Genes: k141_117_7 or (k141_117_7 and k141_91_26) or (k141_355_16 and k141_397_16 and k141_397_17 and k141_397_18) or (k141_355_16 and k141_397_14 and k141_397_16 and k141_397_17 and k141_397_18) or (k141_397_14 and k141_397_15 and k141_397_16 and k141_397_17 and k141_397_18)

10. UDP-N-acetylmuramate:L-alanyl-gamma-D-glutamyl-meso-diaminopimelate ligase (UM3PL)
   L-alanine-D-glutamate-meso-2,6-diaminoheptanedioate + ATP + UDP-N-acetylmuramate → ADP + H+ + Phosphate + UDP-N-acetylmuramoyl-L-alanyl-D-gamma-glutamyl-meso-2,6-diaminopimelate  (cytosol)
   Genes: k141_367_106

11. Tetrapeptide (LalaDgluMdapDala) transport via ABC system (periplasm) (4PEPTabcpp)
   L-alanine-D-glutamate-meso-2,6-diaminoheptanedioate-D-alanine [periplasm] + ATP [cytosol] + H2O [cytosol] → L-alanine-D-glutamate-meso-2,6-diaminoheptanedioate-D-alanine [cytosol] + ADP [cytosol] + H+ [cytosol] + Phosphate [cytosol]
   Genes: k141_117_7 or (k141_117_7 and k141_91_26) or (k141_355_16 and k141_397_16 and k141_397_17 and k141_397_18) or (k141_397_15 and k141_397_16 and k141_397_17 and k141_397_18) or (k141_397_15 and k141_397_16 and k141_397_17 and k141_397_18 and k141_91_23)

12. UDP-N-acetylmuramate:L-alanyl-gamma-D-glutamyl-meso-diaminopimelate-D-alanine ligase (UM4PL)
   L-alanine-D-glutamate-meso-2,6-diaminoheptanedioate-D-alanine + ATP + UDP-N-acetylmuramate → ADP + H+ + Phosphate + UDP-N-acetylmuramoyl-L-alanyl-D-gamma-glutamyl-meso-2,6-diaminopimelate-D-alanine  (cytosol)
   Genes: k141_367_106

13. UDP-N-acetylmuramoyl-L-alanyl-D-gamma-glutamyl-meso-2,6-diaminopimelate-D-alanine L,D-carboxypeptidase (UM4PCP)
   H2O + UDP-N-acetylmuramoyl-L-alanyl-D-gamma-glutamyl-meso-2,6-diaminopimelate-D-alanine → D-Alanine + UDP-N-acetylmuramoyl-L-alanyl-D-gamma-glutamyl-meso-2,6-diaminopimelate  (cytosol)

14. N-Acetyl-D-glucosamine(anhydrous)N-Acetylmuramyl-tetrapeptide L,D-carboxypeptidase (periplasmic) (AGM4PCPpp)
   N-Acetyl-D-glucosamine(anhydrous)N-Acetylmuramyl-tetrapeptide + H2O → D-Alanine + N-Acetyl-D-glucosamine(anhydrous)N-Acetylmuramyl-tripeptide  (periplasm)
   Genes: k141_187_25

15. N-Acetyl-D-glucosamine(anhydrous)N-Acetylmuramyl-tripeptide amidase (periplasm) (AGM3PApp)
   N-Acetyl-D-glucosamine(anhydrous)N-Acetylmuramyl-tripeptide + H2O → L-alanine-D-glutamate-meso-2,6-diaminoheptanedioate + N-Acetyl-D-glucosamine(anhydrous)N-Acetylmuramic acid  (periplasm)
   Genes: k141_49_49

16. Murein D,D-endopeptidase (murein4px4p) (periplasm) (MDDEP1pp)
   H2O + Two disacharide linked murein units, tetrapeptide corsslinked tetrapeptide (A2pm->D-ala) (middle of chain) → Two linked disacharide tetrapeptide murein units (uncrosslinked, middle of chain)  (periplasm)
   Genes: k141_187_25 or k141_242_11 or k141_293_44 or k141_402_22

17. Murein lytic transglycosylase (murein4p4p) (periplasm) (MLTGY1pp)
   Two linked disacharide tetrapeptide murein units (uncrosslinked, middle of chain) → 2 N-Acetyl-D-glucosamine(anhydrous)N-Acetylmuramyl-tetrapeptide  (periplasm)

18. Murein L,D-endopeptidase (murein5px3p) (periplasm) (MLDEP2pp)
   H2O + Two disacharide linked murein units, pentapeptide corsslinked tripeptide (A2pm->A2pm) (middle of chain) → Two linked disacharide pentapeptide and tripeptide murein units (uncrosslinked, middle of chain)  (periplasm)
   Genes: k141_166_23

19. Murein lytic transglycosylase (murein4p3p) (periplasm) (MLTGY2pp)
   Two linked disacharide tetrapeptide and tripeptide murein units (uncrosslinked, middle of chain) → N-Acetyl-D-glucosamine(anhydrous)N-Acetylmuramyl-tripeptide + N-Acetyl-D-glucosamine(anhydrous)N-Acetylmuramyl-tetrapeptide  (periplasm)